CH (cumbof/muODE): tetrahydrofolate biosynthesis II
Organism: an organism or community that the file does not name
4 reactions and 2 genes.

- ATP + L-Glutamate + 10-Formyltetrahydrofolate → Phosphate + H+ + ADP + 10-Formyl-THF-L-glutamate in the cytosol. 10-Formyltetrahydrofolate:L-glutamate ligase (ADP-forming) (EC 6.3.2.12), encoded by CP036523_1_430.
- ABEE + 6-hydroxymethyl dihydropterin → H2O + Dihydropteroate in the cytosol. 2-amino-4-hydroxy-6-hydroxymethyl-7,8-dihydropteridine:4-aminobenzoate 2-amino-4-hydroxydihydropteridine-6-methenyltransferase (EC 2.5.1.15), encoded by CP036523_1_1610.
- ATP + L-Glutamate + Dihydropteroate → Phosphate + H+ + ADP + Dihydrofolate in the cytosol. 7,8-dihydropteroate:L-glutamate ligase (ADP-forming) (EC 6.3.2.12), encoded by CP036523_1_430.
- ABEE + 2-Amino-4-hydroxy-6-hydroxymethyl-7-8-dihydropteridinediphosphate → PPi + H+ + Dihydropteroate in the cytosol. 2-amino-4-hydroxy-6-hydroxymethyl-7,8-dihydropteridine-diphosphate:4-aminobenzoate 2-amino-4-hydroxydihydropteridine-6-methenyltransferase (EC 2.5.1.15), encoded by CP036523_1_1610.

Genes: CP036523_1_430, CP036523_1_1610